Pathway: Cysteine and methionine metabolism - Bifidobacterium animalis subsp. lactis Bl12
KEGG pathway bani00270
Organism: Bifidobacterium animalis subsp. lactis Bl12 (Prokaryotes > Bacteria > Actinomycetota > Bifidobacterium)
Derived from the reference map by orthology, which does not show that the pathway is active here.
Class: Metabolism > Amino acid metabolism

Methionine biosynthesis, aspartate => homoserine => methionine (module M00017, complete in this genome)
Step 1: L-Aspartate => 4-Phospho-L-aspartate. ATP + L-Aspartate <=> ADP + 4-Phospho-L-aspartate (R00480, EC 2.7.2.4). Catalysed by aspartate kinase: BL12_01070.
Step 2: 4-Phospho-L-aspartate => L-Aspartate 4-semialdehyde. L-Aspartate 4-semialdehyde + Orthophosphate + NADP+ <=> 4-Phospho-L-aspartate + NADPH + H+ (R02291, EC 1.2.1.11). Catalysed by aspartate-semialdehyde dehydrogenase: BL12_01080.
Step 3: L-Aspartate 4-semialdehyde <=> L-Homoserine. L-Homoserine + NAD+ <=> L-Aspartate 4-semialdehyde + NADH + H+ (R01773, EC 1.1.1.3). Catalysed by homoserine dehydrogenase: BL12_07085. Alternatively: L-Homoserine + NADP+ <=> L-Aspartate 4-semialdehyde + NADPH + H+ (R01775, EC 1.1.1.3). Catalysed by homoserine dehydrogenase: BL12_07085.
Step 4: L-Homoserine <=> O-Succinyl-L-homoserine. Succinyl-CoA + L-Homoserine <=> CoA + O-Succinyl-L-homoserine (R01777, EC 2.3.1.46). Catalysed by homoserine O-succinyltransferase/O-acetyltransferase: metA (BL12_07190).
Step 5: O-Succinyl-L-homoserine => L-Cystathionine. O-Succinyl-L-homoserine + L-Cysteine <=> L-Cystathionine + Succinate (R03260, EC 2.5.1.48). Catalysed by cystathionine gamma-synthase: BL12_02830.
Step 6: From the product of step 3: L-Homoserine => O-Phospho-L-homoserine. ATP + L-Homoserine <=> ADP + O-Phospho-L-homoserine (R01771, EC 2.7.1.39). Catalysed by homoserine kinase: thrB (BL12_07080).
Step 7: O-Phospho-L-homoserine => L-Cystathionine. Reaction R13363. No gene is listed for this step.
Step 8: L-Cystathionine => L-Homocysteine. L-Cystathionine + H2O <=> L-Homocysteine + Ammonia + Pyruvate (R01286, EC 4.4.1.13). Catalysed by cysteine-S-conjugate beta-lyase: BL12_02180; cysteine-S-conjugate beta-lyase: BL12_04745, BL12_05345.
Step 9: L-Homocysteine => L-Methionine. 5-Methyltetrahydropteroyltri-L-glutamate + L-Homocysteine <=> Tetrahydropteroyltri-L-glutamate + L-Methionine (R04405, EC 2.1.1.14). Catalysed by 5-methyltetrahydropteroyltriglutamate--homocysteine methyltransferase: metE (BL12_04420).

Methionine degradation (module M00035, partly present)
Step 1: L-Methionine => S-Adenosyl-L-methionine. Orthophosphate + Diphosphate + S-Adenosyl-L-methionine <=> ATP + L-Methionine + H2O (R00177, EC 2.5.1.6). Catalysed by S-adenosylmethionine synthetase: metK (BL12_03160).
Step 2: S-Adenosyl-L-methionine => S-Adenosyl-L-homocysteine. S-Adenosyl-L-methionine + DNA cytosine <=> S-Adenosyl-L-homocysteine + 5-Methylcytosine in DNA (R04858, EC 2.1.1.37). Catalysed by DNA (cytosine-5)-methyltransferase 1: BL12_00165.
Step 3: S-Adenosyl-L-homocysteine => L-Homocysteine. Reaction R00192. No gene is listed for this step.
Step 4: L-Serine + L-Homocysteine => L-Cystathionine. L-Serine + L-Homocysteine <=> L-Cystathionine + H2O (R01290, EC 4.2.1.22). Catalysed by cystathionine beta-synthase: BL12_02835.

Cysteine biosynthesis, methionine => cysteine (module M00609, partly present)
Step 1: L-Methionine => S-Adenosyl-L-methionine. Reaction R00177 (metK), as in step 1 of module M00035.
Step 2: S-Adenosyl-L-methionine => S-Adenosyl-L-homocysteine. Reaction R10404. No gene is listed for this step.
Step 3: S-Adenosyl-L-homocysteine => S-Ribosyl-L-homocysteine. S-Adenosyl-L-homocysteine + H2O <=> S-Ribosyl-L-homocysteine + Adenine (R00194, EC 3.2.2.9). Catalysed by adenosylhomocysteine nucleosidase: mtnN (BL12_01710).
Step 4: S-Ribosyl-L-homocysteine => L-Homocysteine. S-Ribosyl-L-homocysteine <=> (S)-4,5-Dihydroxypentane-2,3-dione + L-Homocysteine (R01291, EC 4.4.1.21). Catalysed by S-ribosylhomocysteine lyase: BL12_02930.
Step 5: L-Homocysteine => L-Cystathionine. Reaction R10305. No gene is listed for this step.
Step 6: L-Cystathionine <=> L-Cysteine. Reaction R01001. No gene is listed for this step.

Further reactions
  5'-Methylthioadenosine => 5-Methylthio-D-ribose. 5'-Methylthioadenosine + H2O <=> Adenine + 5-Methylthio-D-ribose (R01401, EC 3.2.2.9). Catalysed by adenosylhomocysteine nucleosidase: mtnN.
  5'-Methylthioadenosine => S-Methyl-5-thio-D-ribose 1-phosphate. 5'-Methylthioadenosine + Orthophosphate <=> Adenine + S-Methyl-5-thio-D-ribose 1-phosphate (R01402, EC 2.4.2.28). Catalysed by purine-nucleoside/S-methyl-5'-thioadenosine phosphorylase / adenosine deaminase: BL12_01670.
  4-Methylthio-2-oxobutanoic acid <=> L-Methionine. L-Glutamine + 4-Methylthio-2-oxobutanoic acid <=> 2-Oxoglutaramate + L-Methionine (R12507, EC 2.6.1.117). Catalysed by L-glutamine---4-(methylsulfanyl)-2-oxobutanoate aminotransferase: BL12_06370.
  Methanethiol => L-Methionine. O-Acetyl-L-homoserine + Methanethiol <=> L-Methionine + Acetate (R00651, EC 2.5.1.49). Catalysed by O-acetylhomoserine (thiol)-lyase: BL12_02185, BL12_02545, BL12_05295.
  L-Homoserine => O-Acetyl-L-homoserine. Acetyl-CoA + L-Homoserine <=> CoA + O-Acetyl-L-homoserine (R01776, EC 2.3.1.31). Catalysed by homoserine O-succinyltransferase/O-acetyltransferase: metA.
  O-Acetyl-L-homoserine => L-Homocysteine. O-Acetyl-L-homoserine + Hydrogen sulfide <=> L-Homocysteine + Acetate (R01287, EC 2.5.1.49). Catalysed by O-acetylhomoserine (thiol)-lyase: BL12_02185, BL12_02545, BL12_05295.
  O-Acetyl-L-homoserine => L-Homocysteine. O-Acetyl-L-homoserine + Thiosulfate + Thioredoxin + H+ <=> L-Homocysteine + Sulfite + Thioredoxin disulfide + Acetate (R02026). Catalysed by cystathionine gamma-synthase: BL12_02830; O-acetylhomoserine (thiol)-lyase: BL12_02185, BL12_02545, BL12_05295.
  O-Acetyl-L-homoserine => L-Cystathionine. O-Acetyl-L-homoserine + L-Cysteine <=> L-Cystathionine + Acetate (R03217, EC 2.5.1.48). Catalysed by cystathionine gamma-synthase: BL12_02830.
  O-Succinyl-L-homoserine => 2-Oxobutanoate. O-Succinyl-L-homoserine + H2O <=> 2-Oxobutanoate + Succinate + Ammonia (R00999, EC 2.5.1.48). Catalysed by cystathionine gamma-synthase: BL12_02830.
  2-Oxobutanoate <=> (S)-2-Aminobutanoate. (S)-2-Aminobutanoate + 2-Oxoglutarate <=> 2-Oxobutanoate + L-Glutamate (R10991, EC 2.6.1.42). Catalysed by branched-chain amino acid aminotransferase: BL12_04485.
  (S)-2-Aminobutanoate => gamma-L-Glutamyl-L-2-aminobutyrate. ATP + L-Glutamate + (S)-2-Aminobutanoate <=> ADP + Orthophosphate + gamma-L-Glutamyl-L-2-aminobutyrate (R10993, EC 6.3.2.2). Catalysed by glutamate---cysteine ligase: BL12_06565.
  O-Succinyl-L-homoserine => L-Homocysteine. O-Succinyl-L-homoserine + Hydrogen sulfide <=> L-Homocysteine + Succinate (R01288, EC 2.5.1.48). Catalysed by cystathionine gamma-synthase: BL12_02830.
  L-Cysteine <=> Pyruvate. L-Cysteine + H2O <=> Hydrogen sulfide + Pyruvate + Ammonia (R00782, EC 4.4.1.13). Catalysed by cysteine-S-conjugate beta-lyase: BL12_02180; cysteine-S-conjugate beta-lyase: BL12_04745, BL12_05345.
  3-Sulfino-L-alanine => 3-Sulfinylpyruvate. 3-Sulfino-L-alanine + 2-Oxoglutarate <=> 3-Sulfinylpyruvate + L-Glutamate (R02619, EC 2.6.1.1). Catalysed by aspartate aminotransferase: BL12_01540; aspartate aminotransferase: BL12_01285.
  Mercaptopyruvate => 3-Mercaptolactate. 3-Mercaptolactate + NAD+ <=> Mercaptopyruvate + NADH + H+ (R03104, EC 1.1.1.27). Catalysed by L-lactate dehydrogenase: BL12_01615, BL12_06085.
  L-Cysteine <=> Mercaptopyruvate. L-Cysteine + 2-Oxoglutarate <=> Mercaptopyruvate + Glutamate (R00896, EC 2.6.1.1). Catalysed by aspartate aminotransferase: BL12_01540; aspartate aminotransferase: BL12_01285.
  L-Cysteate <=> 3-Sulfopyruvate. L-Cysteate + 2-Oxoglutarate <=> 3-Sulfopyruvate + L-Glutamate (R02433, EC 2.6.1.1). Catalysed by aspartate aminotransferase: BL12_01540; aspartate aminotransferase: BL12_01285.
  L-Cystine => Thiocysteine. L-Cystine + H2O <=> Pyruvate + Ammonia + Thiocysteine (R02408, EC 4.4.1.13). Catalysed by cysteine-S-conjugate beta-lyase: BL12_02180; cysteine-S-conjugate beta-lyase: BL12_04745, BL12_05345.
  L-Serine => Dehydroalanine. L-Serine <=> Dehydroalanine + H2O (R00590, EC 4.3.1.17). Catalysed by L-serine dehydratase: BL12_05045.
  O-Phospho-L-serine <=> 3-Phosphonooxypyruvate. O-Phospho-L-serine + 2-Oxoglutarate <=> 3-Phosphonooxypyruvate + L-Glutamate (R04173, EC 2.6.1.52). Catalysed by phosphoserine aminotransferase: serC (BL12_02280).
  3-Phosphonooxypyruvate <=> 3-Phospho-D-glycerate. 3-Phospho-D-glycerate + NAD+ <=> 3-Phosphonooxypyruvate + NADH + H+ (R01513, EC 1.1.1.95). Catalysed by D-3-phosphoglycerate dehydrogenase / 2-oxoglutarate reductase: serA (BL12_06060).

Modules complete in this genome
  Methionine biosynthesis, aspartate => homoserine => methionine (M00017)
